Aminoacyl-tRNA biosynthesis in Parvibaculum lavamentivorans (strain DS-1 / DSM 13023 / NCIMB 13966)
Subsystem of Path2Models BMID000000141938, a genome-scale metabolic model of Parvibaculum lavamentivorans (strain DS-1 / DSM 13023 / NCIMB 13966). It holds 26 reactions and 55 genes.
The model assigns no subsystems; reactions are grouped by the KEGG pathway of their KEGG reaction, so a group may be only a fragment of its pathway. Arrows are two-way because the pipeline did not curate directions.

1. 10-Formyltetrahydrofolate:L-methionyl-tRNA N-formyltransferase, EC 2.1.2.9
   (6S)-5,6,7,8-tetrahydrofolate + N-formylmethionyl-tRNA(fMet) <-> 10-formyltetrahydrofolate(2-) + Met-tRNA(Met)  (intracellular)
   Genes: Plav_0262

2. L-Methionine:tRNAMet ligase (AMP-forming), EC 6.1.1.10
   H(+) + diphosphate(3-) + AMP + Met-tRNA(Met) <-> ATP + L-methionine zwitterion + tRNA(Met)  (intracellular)
   Genes: Plav_3113 or MetaCyc_GHQA_3157_MONOMER

3. L-Cysteine:tRNA(Cys) ligase (AMP-forming), EC 6.1.1.16
   H(+) + ATP + L-cysteine zwitterion + tRNA(Cys) <-> diphosphate(3-) + AMP + L-cysteinyl-tRNA(Cys)  (intracellular)
   Genes: Plav_2665 or MetaCyc_GHQA_2695_MONOMER

4. L-glutamate:tRNA(Glu) ligase (AMP-forming), EC 6.1.1.17, 6.1.1.24
   ATP + L-glutamate + tRNA(Glu) <-> diphosphate(3-) + AMP + L-glutamyl-tRNA(Glu)  (intracellular)
   Genes: Plav_1104 or Plav_3180 or MetaCyc_GHQA_1117_MONOMER or MetaCyc_GHQA_1649_MONOMER or MetaCyc_GHQA_3224_MONOMER

5. Glu-tRNA(Gln):L-glutamine amido-ligase(ADP-forming), EC 6.3.5.7
   H2O + ATP + L-glutamine zwitterion + L-glutamyl-tRNA(Glu) <-> 2 H(+) + ADP + L-glutamate + Gln-tRNA(Gln) + phosphate  (intracellular)
   Genes: Plav_0165 or Plav_1307 or Plav_2842 or Plav_2843 or Plav_2844 or MetaCyc_GHQA_2877_MONOMER or MetaCyc_GHQA_2878_MONOMER or MetaCyc_GHQA_2879_MONOMER

6. L-Glutamine:tRNA(Gln) ligase (AMP-forming), EC 6.1.1.18
   H(+) + diphosphate(3-) + AMP + Gln-tRNA(Gln) <-> ATP + L-glutamine zwitterion + tRNA(Gln)  (intracellular)

7. Asp-tRNA(Asn):L-glutamine amido-ligase (ADP-forming), EC 6.3.5.6
   H2O + ATP + L-glutamine zwitterion + L-aspartyl-tRNA(Asn) <-> 2 H(+) + ADP + L-glutamate + Asn-tRNA(Asn) + phosphate  (intracellular)
   Genes: Plav_0165 or Plav_1307 or Plav_2842 or Plav_2843 or Plav_2844 or MetaCyc_GHQA_2877_MONOMER or MetaCyc_GHQA_2878_MONOMER or MetaCyc_GHQA_2879_MONOMER

8. L-Asparagine:tRNA(Asn) ligase (AMP-forming), EC 6.1.1.22
   H(+) + diphosphate(3-) + AMP + Asn-tRNA(Asn) <-> L-asparagine zwitterion + ATP + tRNA(Asn)  (intracellular)

9. L-Aspartate:tRNAAsp ligase (AMP-forming), EC 6.1.1.-, 6.1.1.23
   ATP + L-aspartate(1-) + tRNA(Asn) <-> diphosphate(3-) + AMP + L-aspartyl-tRNA(Asn)  (intracellular)

10. L-Aspartate:tRNA(Asp) ligase (AMP-forming), EC 6.1.1.12, 6.1.1.23
   ATP + L-aspartate(1-) + tRNA(Asp) <-> diphosphate(3-) + AMP + L-aspartyl-tRNA(Asn)  (intracellular)
   Genes: Plav_3302 or MetaCyc_GHQA_3348_MONOMER

11. L-Isoleucine:tRNA(Ile) ligase (AMP-forming), EC 6.1.1.5
   H(+) + diphosphate(3-) + AMP + L-isoleucyl-tRNA(Ile) <-> L-isoleucine zwitterion + ATP + tRNA(Ile)  (intracellular)
   Genes: Plav_0287 or MetaCyc_GHQA_292_MONOMER

12. L-Histidine:tRNA(His) ligase (AMP-forming), EC 6.1.1.21
   H(+) + diphosphate(3-) + AMP + L-histidyl-tRNA(His) <-> L-histidine zwitterion + ATP + tRNA(His)  (intracellular)
   Genes: Plav_0598 or MetaCyc_GHQA_608_MONOMER or MetaCyc_GHQA_609_MONOMER

13. L-Phenylalanine:tRNA(Ala) ligase (AMP-forming), EC 6.1.1.20
   H(+) + diphosphate(3-) + AMP + L-phenylalanyl-tRNA(Phe) <-> ATP + tRNA(Phe) + L-phenylalanine  (intracellular)
   Genes: Plav_0220 or Plav_0221 or MetaCyc_GHQA_223_MONOMER or MetaCyc_GHQA_224_MONOMER

14. L-Arginine:tRNA(Arg) ligase (AMP-forming), EC 6.1.1.19
   2 H(+) + diphosphate(3-) + AMP + Arg-tRNA(Arg) <-> ATP + L-argininium(1+) + tRNA(Arg)  (intracellular)
   Genes: Plav_3022 or MetaCyc_GHQA_3064_MONOMER

15. glycine:tRNA(Gly) ligase (AMP-forming), EC 6.1.1.14
   H(+) + diphosphate(3-) + AMP + glycyl-tRNA(Gly) <-> glycine + ATP + tRNA(Gly)  (intracellular)
   Genes: Plav_0727 or Plav_0728 or MetaCyc_GHQA_737_MONOMER or MetaCyc_GHQA_738_MONOMER

16. L-Serine:tRNA(Ser) ligase (AMP-forming), EC 6.1.1.11
   H(+) + diphosphate(3-) + AMP + L-seryl-tRNA(Ser) <-> ATP + L-serine + tRNA(Ser)  (intracellular)
   Genes: Plav_3030 or MetaCyc_GHQA_3072_MONOMER

17. L-serine:tRNASec ligase (AMP-forming), EC 6.1.1.11
   H(+) + ATP + L-serine + tRNA(Sec) <-> diphosphate(3-) + AMP + L-seryl-tRNA(Sec)  (intracellular)
   Genes: Plav_3030 or MetaCyc_GHQA_3072_MONOMER

18. L-Valine:tRNAVal ligase (AMP-forming), EC 6.1.1.9
   H(+) + diphosphate(3-) + AMP + L-valyl-tRNA(Val) <-> L-valine zwitterion + ATP + tRNA(Val)  (intracellular)
   Genes: Plav_3006 or MetaCyc_GHQA_3048_MONOMER

19. L-Alanine:tRNA(Ala) ligase (AMP-forming), EC 6.1.1.7
   H(+) + diphosphate(3-) + AMP + Ala-tRNA(Ala) <-> ATP + L-alanine zwitterion + tRNA(Ala)  (intracellular)
   Genes: Plav_2579 or MetaCyc_GHQA_2608_MONOMER

20. L-Lysine:tRNALys ligase (AMP-forming), EC 6.1.1.6
   H(+) + ATP + L-lysinium(1+) + MNXM95609 <-> diphosphate(3-) + AMP + L-lysyl-tRNA(Lys)  (intracellular)
   Genes: Plav_0432 or MetaCyc_GHQA_439_MONOMER

21. L-Leucine:tRNA(Leu) ligase (AMP-forming), EC 6.1.1.4
   H(+) + diphosphate(3-) + AMP + Leu-tRNA(Leu) <-> L-leucine zwitterion + ATP + tRNA(Leu)  (intracellular)
   Genes: Plav_1280 or MetaCyc_GHQA_1294_MONOMER

22. L-Threonine:tRNA(Thr) ligase (AMP-forming), EC 6.1.1.3
   H(+) + diphosphate(3-) + AMP + L-threonyl-tRNA(Thr) <-> L-threonine zwitterion + ATP + tRNA(Thr)  (intracellular)
   Genes: Plav_2668 or MetaCyc_GHQA_2698_MONOMER

23. L-Tryptophan -tRNA(Trp) ligase (AMP-forming), EC 6.1.1.2
   H(+) + diphosphate(3-) + AMP + L-tryptophyl-tRNA(Trp) <-> ATP + tRNA(Trp) + L-tryptophan zwitterion  (intracellular)
   Genes: Plav_2364 or Plav_3608 or MetaCyc_GHQA_2392_MONOMER or MetaCyc_GHQA_3654_MONOMER

24. L-Tyrosine:tRNA(Tyr) ligase (AMP-forming), EC 6.1.1.1
   H(+) + diphosphate(3-) + AMP + L-tyrosyl-tRNA(Tyr) <-> ATP + L-tyrosine zwitterion + tRNA(Tyr)  (intracellular)
   Genes: Plav_3267 or MetaCyc_GHQA_3313_MONOMER

25. L-proline:tRNA(Pro) ligase (AMP-forming), EC 6.1.1.15
   H(+) + diphosphate(3-) + AMP + L-prolyl-tRNA(Pro) <-> L-proline + ATP + tRNA(Pro)  (intracellular)
   Genes: Plav_3205 or MetaCyc_GHQA_3249_MONOMER

26. L-Glutamate:tRNA(Gln) ligase (AMP-forming), EC 6.1.1.24
   H(+) + ATP + tRNA(Gln) + L-glutamate <-> diphosphate(3-) + AMP + L-glutamyl-tRNA(Glu)  (intracellular)
   Genes: MetaCyc_GHQA_3224_MONOMER

Genes: Plav_0262, Plav_1104, Plav_3180, MetaCyc_GHQA_1117_MONOMER, MetaCyc_GHQA_1649_MONOMER, MetaCyc_GHQA_3224_MONOMER, Plav_0287, MetaCyc_GHQA_292_MONOMER, Plav_0598, MetaCyc_GHQA_608_MONOMER, MetaCyc_GHQA_609_MONOMER, Plav_0220, Plav_0221, MetaCyc_GHQA_223_MONOMER, MetaCyc_GHQA_224_MONOMER, Plav_3022, MetaCyc_GHQA_3064_MONOMER, Plav_2665, MetaCyc_GHQA_2695_MONOMER, Plav_0727, Plav_0728, MetaCyc_GHQA_737_MONOMER, MetaCyc_GHQA_738_MONOMER, Plav_3302, MetaCyc_GHQA_3348_MONOMER, Plav_3030, MetaCyc_GHQA_3072_MONOMER, Plav_3113, MetaCyc_GHQA_3157_MONOMER, Plav_3006, MetaCyc_GHQA_3048_MONOMER, Plav_2579, MetaCyc_GHQA_2608_MONOMER, Plav_0432, MetaCyc_GHQA_439_MONOMER, Plav_1280, MetaCyc_GHQA_1294_MONOMER, Plav_2668, MetaCyc_GHQA_2698_MONOMER, Plav_2364, Plav_3608, MetaCyc_GHQA_2392_MONOMER, MetaCyc_GHQA_3654_MONOMER, Plav_3267, MetaCyc_GHQA_3313_MONOMER, Plav_3205, MetaCyc_GHQA_3249_MONOMER, Plav_0165, Plav_1307, Plav_2842, Plav_2843, Plav_2844, MetaCyc_GHQA_2877_MONOMER, MetaCyc_GHQA_2878_MONOMER, MetaCyc_GHQA_2879_MONOMER